Purine and Pyrimidine Biosynthesis in Prevotella histicola JCM 15637 DNF00424
Subsystem of EMBL GEMs Prevotella histicola JCM 15637 DNF00424, a genome-scale metabolic model of Prevotella histicola JCM 15637 DNF00424. It holds 15 reactions and 13 genes.
The model file names no subsystems; reactions are grouped by the subsystem or pathway that their identifiers have in BiGG, VMH, KEGG or MetaCyc, so a group may be only a fragment of its pathway.

reaction | equation | compartment | EC | gene rule | PMID
ADSS: Adenylosuccinate synthase | L-Aspartate + GTP + IMP => N6-(1,2-Dicarboxyethyl)-AMP + GDP + 2 H+ + Phosphate | cytosol | 6.3.4.4 | ACZ48L_RS09525 | -
ADSL1r: Adenylsuccinate lyase | N6-(1,2-Dicarboxyethyl)-AMP <=> AMP + Fumarate | cytosol | 4.3.2.2 | - | -
ADSL2r: Adenylosuccinate lyase | (S)-2-[5-Amino-1-(5-phospho-D-ribosyl)imidazole-4-carboxamido]succinate <=> 5-Amino-1-(5-Phospho-D-ribosyl)imidazole-4-carboxamide + Fumarate | cytosol | 4.3.2.2 | - | -
AICART: Phosphoribosylaminoimidazolecarboxamide formyltransferase | 10-Formyltetrahydrofolate + 5-Amino-1-(5-Phospho-D-ribosyl)imidazole-4-carboxamide <=> 5-Formamido-1-(5-phospho-D-ribosyl)imidazole-4-carboxamide + 5,6,7,8-Tetrahydrofolate | cytosol | 2.1.2.3 | WP_025792020.1 or ACZ48L_RS08255 | -
IMPC: IMP cyclohydrolase | H2O + IMP <=> 5-Formamido-1-(5-phospho-D-ribosyl)imidazole-4-carboxamide | cytosol | 3.5.4.10 | WP_025792020.1 or ACZ48L_RS08255 | -
GARFT: Phosphoribosylglycinamide formyltransferase | 10-Formyltetrahydrofolate + N1-(5-Phospho-D-ribosyl)glycinamide <=> N2-Formyl-N1-(5-phospho-D-ribosyl)glycinamide + H+ + 5,6,7,8-Tetrahydrofolate | cytosol | 2.1.2.2 | purT | -
PRFGS: Phosphoribosylformylglycinamidine synthase | ATP + N2-Formyl-N1-(5-phospho-D-ribosyl)glycinamide + L-Glutamine + H2O => ADP + 2-(Formamido)-N1-(5-phospho-D-ribosyl)acetamidine + L-Glutamate + H+ + Phosphate | cytosol | 6.3.5.3 | purL | -
PRAIS: Phosphoribosylaminoimidazole synthase | ATP + 2-(Formamido)-N1-(5-phospho-D-ribosyl)acetamidine => ADP + 5-amino-1-(5-phospho-D-ribosyl)imidazole + 2 H+ + Phosphate | cytosol | 6.3.3.1 | ACZ48L_RS01500 | -
DHORD5: Dihydroorotic acid (menaquinone-8) | (S)-Dihydroorotate + Menaquinone 8 => Menaquinol 8 + Orotate | cytosol | - | ACZ48L_RS03295 and ACZ48L_RS03290 | -
GK2: Guanylate kinase  GMPdATP | DATP + GMP <=> DADP + GDP | cytosol | 2.7.4.8 | gmk | -
GLUPRT: Glutamine phosphoribosyldiphosphate amidotransferase | L-Glutamine + H2O + 5-Phospho-alpha-D-ribose 1-diphosphate => L-Glutamate + Diphosphate + 5-Phospho-beta-D-ribosylamine | cytosol | 2.4.2.14 | ACZ48L_RS10810 | -
PRAGSr: Phosphoribosylglycinamide synthase | ATP + Glycine + 5-Phospho-beta-D-ribosylamine <=> ADP + N1-(5-Phospho-D-ribosyl)glycinamide + H+ + Phosphate | cytosol | 6.3.4.13 | purD | -
GART: GAR transformylase-T | ATP + Formate + N1-(5-Phospho-D-ribosyl)glycinamide => ADP + N2-Formyl-N1-(5-phospho-D-ribosyl)glycinamide + H+ + Phosphate | cytosol | 2.1.2.- | purT | -
IMPD: IMP dehydrogenase | H2O + IMP + NAD+ => H+ + NADH + Xanthosine 5'-phosphate | cytosol | 1.1.1.205 | guaB | -
PRASCSi: Phosphoribosylaminoimidazolesuccinocarboxamide synthase | 5-amino-1-(5-phospho-D-ribosyl)imidazole-4-carboxylate + L-Aspartate + ATP => (S)-2-[5-Amino-1-(5-phospho-D-ribosyl)imidazole-4-carboxamido]succinate + ADP + H+ + Phosphate | cytosol | 6.3.2.6 | ACZ48L_RS01885 | -